Organism: Escherichia coli K-12 MG1655
Source: ECMDB

## Proteins
1-acyl-sn-glycerol-3-phosphate acyltransferase (plsC, b3018, P26647); Acyl carrier protein (acpP, b1094, P0A6A8); CDP-diacylglycerol--glycerol-3-phosphate 3-phosphatidyltransferase (pgsA, b1912, P0ABF8); CDP-diacylglycerol--serine O-phosphatidyltransferase (pssA, b2585, P23830); Cardiolipin synthase C (clsC, b1046, P75919); Glycerol-3-phosphate acyltransferase (plsB, b4041, P0A7A7); Glycerol-3-phosphate dehydrogenase [NAD(P)+] (gpsA, b3608, P0A6S7); Phosphatidate cytidylyltransferase (cdsA, b0175, P0ABG1); Phosphatidylglycerophosphatase A (pgpA, b0418, P18200); Phosphatidylglycerophosphatase B (pgpB, b1278, P0A924)

## Metabolites
CDP-DG(19:1(9Z)/18:1(9Z)); CL(16:1(9Z)/19:0cycv8c/18:1(9Z)/19:0cycv8c); Carbon dioxide; Coenzyme A; Cytidine monophosphate; Cytidine triphosphate; DG(19:1(9Z)/18:1(9Z)/0:0); Dihydroxyacetone phosphate; Ethanolamine; Glycerol 3-phosphate; Hydrogen ion; L-Serine; LPA(18:1(9Z)/0:0); NADP; NADPH; Octadecenoyl-CoA (N-C18:1CoA); PE(19:iso/19:iso); PG(16:1(9Z)/18:1(9Z)); PGP(16:0/16:0); PGP(18:0/18:0); PS(16:0/18:0); PS(19:iso/19:iso); Phosphate; Pyrophosphate; Stearoyl-CoA; Water

## Reactions of these enzymes among the pathway's metabolites
1. Dihydroxyacetone phosphate + Hydrogen Ion + NADPH => NADP + Glycerol 3-phosphate; enzyme: Glycerol-3-phosphate dehydrogenase [NAD(P)+] (gpsA)
2. DG(19:1(9Z)/18:1(9Z)/0:0) + Hydrogen Ion + Cytidine triphosphate => Pyrophosphate + CDP-DG(19:1(9Z)/18:1(9Z)); enzyme: Phosphatidate cytidylyltransferase (cdsA)
3. CDP-DG(19:1(9Z)/18:1(9Z)) + Glycerol 3-phosphate => PGP(16:0/16:0) + Cytidine monophosphate + Hydrogen Ion; enzyme: CDP-diacylglycerol--glycerol-3-phosphate 3-phosphatidyltransferase (pgsA)
4. CDP-DG(19:1(9Z)/18:1(9Z)) + L-Serine => PS(16:0/18:0) + Cytidine monophosphate + Hydrogen Ion; enzyme: CDP-diacylglycerol--serine O-phosphatidyltransferase (pssA)
5. PGP(18:0/18:0) + Water => PG(16:1(9Z)/18:1(9Z)) + Phosphate; enzyme: Phosphatidylglycerophosphatase A (pgpA), Phosphatidylglycerophosphatase B (pgpB)

Pathway: phospholipid biosynthesis CL(16:1(9Z)/19:0cycv8c/18:1(9Z)/19:0cycv8c) (PW001637)